Pentose Phosphate Pathway in Escherichia coli str. K-12 substr. MG1655
Subsystem of iJO1366_Atsumi2008 (zakandrewking/hindsight), a genome-scale metabolic model of Escherichia coli str. K-12 substr. MG1655. It holds 12 reactions and 15 genes.

1. Glucose 6-phosphate dehydrogenase, EC 1.1.1.363, 1.1.1.49
   D-Glucose 6-phosphate + NADP+ <-> 6-phospho-D-glucono-1,5-lactone + NADPH + H+  (cytosol)
   Genes: zwf

2. 6-phosphogluconolactonase, EC 3.1.1.31
   H2O + 6-phospho-D-glucono-1,5-lactone -> 6-Phospho-D-gluconate + H+  (cytosol)
   Genes: pgl

3. 6-phosphogluconate dehydratase, EC 4.2.1.12
   6-Phospho-D-gluconate -> H2O + 2-Dehydro-3-deoxy-D-gluconate 6-phosphate  (cytosol)
   Genes: edd

4. 2-dehydro-3-deoxy-phosphogluconate aldolase, EC 4.1.2.14, 4.1.2.55
   2-Dehydro-3-deoxy-D-gluconate 6-phosphate -> Pyruvate + Glyceraldehyde 3-phosphate  (cytosol)
   Genes: eda

5. Transaldolase, EC 2.2.1.2
   Glyceraldehyde 3-phosphate + Sedoheptulose 7-phosphate <-> D-Erythrose 4-phosphate + D-Fructose 6-phosphate  (cytosol)
   Genes: talA or talB

6. Sedoheptulose 1,7-bisphosphate D-glyceraldehyde-3-phosphate-lyase, EC 4.1.2, 4.1.2.13
   Sedoheptulose 1,7-bisphosphate <-> D-Erythrose 4-phosphate + Dihydroxyacetone phosphate  (cytosol)
   Genes: fbaA

7. Transketolase, EC 2.2.1.1
   D-Erythrose 4-phosphate + D-Xylulose 5-phosphate <-> Glyceraldehyde 3-phosphate + D-Fructose 6-phosphate  (cytosol)
   Genes: tktA or tktB

8. Transketolase, EC 2.2.1.1
   Alpha-D-Ribose 5-phosphate + D-Xylulose 5-phosphate <-> Glyceraldehyde 3-phosphate + Sedoheptulose 7-phosphate  (cytosol)
   Genes: tktA or tktB

9. Phosphofructokinase (s7p), EC 2.7.1, 2.7.1.11
   Sedoheptulose 7-phosphate + ATP -> H+ + Sedoheptulose 1,7-bisphosphate + ADP  (cytosol)
   Genes: pfkA

10. Phosphogluconate dehydrogenase, EC 1.1.1.351, 1.1.1.44
   6-Phospho-D-gluconate + NADP+ -> CO2 + NADPH + D-Ribulose 5-phosphate  (cytosol)
   Genes: gnd

11. Ribulose 5-phosphate 3-epimerase, EC 5.1.3.1
   D-Ribulose 5-phosphate <-> D-Xylulose 5-phosphate  (cytosol)
   Genes: sgcE or rpe

12. Ribose-5-phosphate isomerase, EC 5.3.1.6
   Alpha-D-Ribose 5-phosphate <-> D-Ribulose 5-phosphate  (cytosol)
   Genes: rpiA or rpiB

Genes: eda, edd, fbaA, zwf, gnd, pfkA, pgl, sgcE, rpe, rpiA, rpiB, talA, talB, tktA, tktB